One subsystem of 1528099.0 (lanl/friendlyNets), a genome-scale metabolic model of Lawsonella clevelandensis: 53 reactions and 37 genes.
The model file names no subsystems; reactions are grouped by the subsystem or pathway that their identifiers have in BiGG, VMH, KEGG or MetaCyc, so a group may be only a fragment of its pathway.

reaction | equation | compartment | EC | gene rule | PMID
XTP pyrophosphohydrolase | XTP + H2O => XMP + PPi + 2 H+ | cytosol | 3.6.1.-, 3.6.1.19, 3.6.1.66 | VHO01446.1 | -
Xanthosine-5'-phosphate:L-glutamine amido-ligase (AMP-forming) | H2O + ATP + L-Glutamine + XMP => PPi + AMP + L-Glutamate + 3 H+ + GMP | cytosol | 6.3.5.2 | VHO00157.1 or VHO00157.1 | -
Guanosine 5'-monophosphate phosphohydrolase | GMP + H2O => Guanosine + Phosphate | cytosol | 3.1.3.5 | VHO00007.1 | -
ATP:GMP phosphotransferase | ATP + H+ + GMP <=> ADP + GDP | cytosol | 2.7.4.8 | VHN99544.1 | -
Xanthosine 5'-phosphate phosphohydrolase | H2O + XMP => Xanthosine + Phosphate | cytosol | 3.1.3.5 | VHO00007.1 | -
IMP:NAD+ oxidoreductase | H2O + NAD + IMP <=> NADH + H+ + XMP | cytosol | 1.1.1.205 | VHO00158.1 or VHO00159.1 | -
guanosine-3',5'-bis(diphosphate) 3'-diphosphohydrolase | Guanosine 3',5'-bis(diphosphate) + H2O => GDP + PPi | cytosol | 3.1.7.2 | VHN99607.1 | -
ATP:AMP phosphotransferase | ATP + AMP + H+ <=> 2 ADP | cytosol | 2.7.4.3 | VHO00225.1 | -
2'-Deoxyguanosine 5'-triphosphate:oxydized-thioredoxin 2'-oxidoreductase | GTP + trdrd => H2O + dGTP + trdox | cytosol | 1.17.4.2 | VHO00772.1 | -
dGTP:pyruvate 2-O-phosphotransferase | dGTP + Pyruvate <=> dGDP + Phosphoenolpyruvate + H+ | cytosol | 2.7.1.40 | VHO00527.1 or VHO01678.1 | -
dATP:pyruvate 2-O-phosphotransferase | Pyruvate + dATP <=> Phosphoenolpyruvate + H+ + dADP | cytosol | 2.7.1.40 | VHO00527.1 or VHO01678.1 | -
ATP:dAMP phosphotransferase | dAMP + ATP + H+ <=> ADP + dADP | cytosol | 2.7.4.11, 2.7.4.3 | VHO00225.1 | -
ATP:dADP phosphotransferase | ATP + dADP <=> ADP + dATP | cytosol | 2.7.4.6 | VHO01480.1 | -
ATP:(d)GMP phosphotransferase | ATP + H+ + dGMP <=> ADP + dGDP | cytosol | 2.7.4.12, 2.7.4.8 | VHN99544.1 | -
ATP:dGDP phosphotransferase | ATP + dGDP <=> ADP + dGTP | cytosol | 2.7.4.6 | VHO01480.1 | -
2'-Deoxyguanosine 5'-triphosphate diphosphohydrolase | H2O + dGTP => PPi + 2 H+ + dGMP | cytosol | 3.6.1.-, 3.6.1.19 | VHO00012.1 | -
2'-Deoxyguanosine 5'-monophosphate phosphohydrolase | dGMP + H2O => Deoxyguanosine + Phosphate | cytosol | 3.1.3.5 | VHO00007.1 | -
ATP:GDP phosphotransferase | ATP + GDP <=> ADP + GTP | cytosol | 2.7.4.6 | VHO01480.1 | -
ATP:IDP phosphotransferase | IDP + ATP <=> ADP + ITP | cytosol | 2.7.4.6 | VHO01480.1 | -
Inosine 5'-triphosphate pyrophosphohydrolase | ITP + H2O => PPi + 2 H+ + IMP | cytosol | 3.6.1.-, 3.6.1.19, 3.6.1.8 | VHO01446.1 | -
IMP:L-aspartate ligase (GDP-forming) | GTP + L-Aspartate + IMP => Phosphate + GDP + 2 H+ + Adenylosuccinate | cytosol | 6.3.4.4 | VHO01036.1 | -
N6-(1,2-dicarboxyethyl)AMP AMP-lyase (fumarate-forming) | Adenylosuccinate <=> Fumarate + AMP | cytosol | 4.3.2.2 | VHO01164.1 or VHO01164.1 | -
1-(5'-Phosphoribosyl)-5-amino-4-(N-succinocarboxamide)-imidazole AMP-lyase | SAICAR <=> H+ + Fumarate + AICAR | cytosol | 4.3.2.2 | VHO01164.1 | -
1-(5'-Phosphoribosyl)-5-amino-4-imidazolecarboxamide:pyrophosphate phosphoribosyltransferase | AICAR + PPi + H+ <=> 5-Amino-4-imidazolecarboxyamide + PRPP | cytosol | 2.4.2.7 | VHN99609.1 | -
IMP:diphosphate phospho-D-ribosyltransferase | PRPP + HYXN => IMP + PPi + H+ | cytosol | 2.4.2.8 | VHO01119.1 | -
Inosine 5'-monophosphate phosphohydrolase | H2O + IMP => Inosine + Phosphate | cytosol | 3.1.3.5, 3.1.3.99 | VHO00007.1 | -
IMP 1,2-hydrolase (decyclizing) | H2O + IMP <=> FAICAR | cytosol | 2.1.2.3, 3.5.4.10 | VHO00093.1 | -
10-Formyltetrahydrofolate:5'-phosphoribosyl-5-amino-4-imidazolecarboxamide formyltransferase | 10-Formyltetrahydrofolate + AICAR <=> Tetrahydrofolate + FAICAR | cytosol | 2.1.2.3 | VHO00093.1 | -
10-Formyltetrahydrofolate:5'-phosphoribosylglycinamide formyltransferase | 10-Formyltetrahydrofolate + GAR <=> H+ + Tetrahydrofolate + N-Formyl-GAR | cytosol | 2.1.2.2 | VHO00094.1 | -
5'-Phosphoribosylformylglycinamide:L-glutamine amido-ligase (ADP-forming) | H2O + ATP + L-Glutamine + N-Formyl-GAR => ADP + Phosphate + L-Glutamate + H+ + 5'-Phosphoribosylformylglycinamidine | cytosol | 6.3.5.3 | VHO01169.1 and VHO01168.1 and VHO01167.1 | -
2-(Formamido)-N1-(5-phosphoribosyl)acetamidine cyclo-ligase (ADP-forming) | 5'-Phosphoribosylformylglycinamidine + ATP => AIR + ADP + Phosphate + H+ | cytosol | 6.3.3.1 | VHO01172.1 | -
5-amino-1-(5-phospho-D-ribosyl)imidazole:carbon-dioxide ligase (ADP-forming) | ATP + H2CO3 + AIR => ADP + Phosphate + H+ + 5-phosphoribosyl-5-carboxyaminoimidazole | cytosol | 6.3.4.18 | VHO01269.1 | -
5-carboxyamino-1-(5-phospho-D-ribosyl)imidazole carboxymutase | 5-phosphoribosyl-5-carboxyaminoimidazole <=> 5'-Phosphoribosyl-4-carboxy-5-aminoimidazole | cytosol | 5.4.99.18 | VHO01270.1 | -
1-(5-Phosphoribosyl)-5-amino-4-carboxyimidazole:L-aspartate ligase (ADP-forming) | 5'-Phosphoribosyl-4-carboxy-5-aminoimidazole + ATP + L-Aspartate => SAICAR + ADP + Phosphate + H+ | cytosol | 6.3.2.6 | VHO01165.1 | -
AMP:diphosphate phospho-D-ribosyltransferase | Adenine + PRPP => PPi + AMP + H+ | cytosol | 2.4.2.7, 2.4.2.8 | VHN99609.1 | -
5-phosphoribosylamine:diphosphate phospho-alpha-D-ribosyltransferase (glutamate-amidating) | H2O + L-Glutamine + PRPP => 5-Phosphoribosylamine + PPi + L-Glutamate + H+ | cytosol | 2.4.2.14 | VHO01171.1 | -
5-Phospho-D-ribosylamine:glycine ligase (ADP-forming) | ATP + Glycine + 5-Phosphoribosylamine => ADP + Phosphate + H+ + GAR | cytosol | 6.3.4.13 | VHO01161.1 | -
GMP:diphosphate 5-phospho-alpha-D-ribosyltransferase | Guanine + PRPP => PPi + H+ + GMP | cytosol | 2.4.2.22, 2.4.2.7, 2.4.2.8 | VHO01119.1 or VHN99784.1 | -
XMP:pyrophosphate phosphoribosyltransferase | XAN + PRPP => PPi + H+ + XMP | cytosol | 2.4.2.22, 2.4.2.8 | VHN99784.1 | -
ADPribose ribophosphohydrolase | ADPribose + H2O => AMP + 2 H+ + ribose-5-phosphate | cytosol | 3.6.1.-, 3.6.1.13, 3.6.1.21 | VHN99902.1 or VHO01733.1 | -
2'-Deoxyadenosine 5'-diphosphate:oxidized-thioredoxin 2'-oxidoreductase | ADP + trdrd => H2O + dADP + trdox | cytosol | 1.17.4.1 | VHO00993.1 and VHO01432.1 | -
GTP:pyruvate 2-O-phosphotransferase | Pyruvate + GTP => GDP + Phosphoenolpyruvate + H+ | cytosol | 2.7.1.40 | VHO00527.1 or VHO01678.1 | -
ATP:GTP 3'-diphosphotransferase | ATP + GTP => Guanosine 5'-triphosphate,3'-diphosphate + AMP + 2 H+ | cytosol | 2.7.6.5 | VHN99607.1 | -
ATP diphosphate-lyase (cyclizing; 3',5'-cyclic-AMP-forming) | ATP => cAMP + PPi + H+ | cytosol | 4.6.1.1 | VHN99903.1 | -
GTP phosphohydrolase (vesicle-releasing) | H2O + GTP => Phosphate + GDP + H+ | cytosol | 3.6.1.15, 3.6.1.5, 3.6.5.1 | VHO01320.1 | -
2'-Deoxyadenosine 5'-monophosphate phosphohydrolase | H2O + dAMP => Deoxyadenosine + Phosphate | cytosol | 3.1.3.5 | VHO00007.1 | -
ATP:adenosine 5'-phosphotransferase | Adenosine + ATP => ADP + AMP + H+ | cytosol | 2.7.1.20, 2.7.1.74 | VHO01605.1 | -
GTP diphosphohydrolase (diphosphate-forming) | H2O + GTP => PPi + 2 H+ + GMP | cytosol | 3.6.1.19, 3.6.1.8 | VHO00012.1 | -
2'-Deoxyguanosine 5'-diphosphate:oxidized-thioredoxin 2'-oxidoreductase | GDP + trdrd => H2O + dGDP + trdox | cytosol | 1.17.4.1 | (VHO00993.1 and VHO01432.1) or VHO00623.1 | -
ATP diphosphohydrolase (diphosphate-forming) | H2O + ATP => PPi + AMP + 2 H+ | cytosol | 3.6.1.8 | VHO00012.1 | -
2'-Deoxyinosine-5'-triphosphate pyrophosphohydrolase | dITP + H2O => dIMP + PPi + 2 H+ | cytosol | 3.6.1.-, 3.6.1.19 | VHO01446.1 | -
2'-Deoxyadenosine 5'-triphosphate:oxydized-thioredoxin 2'-oxidoreductase | ATP + trdrd => H2O + dATP + trdox | cytosol | 1.17.4.2 | VHO00772.1 | -
rxn04457 | 5-Hydroxy-2-oxo-4-ureido-2,5-dihydro-1H-imidazole-5-carboxylate => (R)-Allantoin + CO2 | cytosol | - | - | -

Subsystem: Purine metabolism